Transport, extracellular in an organism or community that the file does not name
Subsystem of CS_bin_18_pep (JianfengLiu1/Biohydrogen_GEMs_iMeta), a genome-scale metabolic model of an organism or community that the file does not name. It holds 14 reactions and 9 genes.
The model file names no subsystems; reactions are grouped by the subsystem or pathway that their identifiers have in BiGG, VMH, KEGG or MetaCyc, so a group may be only a fragment of its pathway.

reaction | equation | compartment | EC | gene rule | PMID
Acetaldehyde reversible transport | Acetaldehyde [extracellular space] <=> Acetaldehyde [cytosol] | several | - | none (spontaneous) | -
CO2 transporter via diffusion | CO2 [extracellular space] <=> CO2 [cytosol] | several | - | none (spontaneous) | -
Deoxyribose transport via ABC system | ATP [cytosol] + Deoxyribose [extracellular space] + H2O [cytosol] => ADP [cytosol] + Deoxyribose [cytosol] + H+ [cytosol] + Phosphate [cytosol] | several | - | CS_bin_18_GM000646 and CS_bin_18_GM001036 and CS_bin_18_GM001055 | -
Iron  II  transport | Fe2+ [extracellular space] => Fe2+ [cytosol] | several | - | CS_bin_18_GM002025 | -
D-glucose transport in via proton symport | D-Glucose [extracellular space] + H+ [extracellular space] => D-Glucose [cytosol] + H+ [cytosol] | several | - | CS_bin_18_GM000829 or CS_bin_18_GM001587 | -
H2O transport via diffusion | H2O [extracellular space] <=> H2O [cytosol] | several | - | CS_bin_18_GM000829 or CS_bin_18_GM001587 (can also be spontaneous) | -
Sodium transport (uniport) | Sodium [extracellular space] => Sodium [cytosol] | several | - | CS_bin_18_GM000829 | -
Ammonia reversible transport | Ammonium [extracellular space] <=> Ammonium [cytosol] | several | - | CS_bin_18_GM001970 | -
Nmntp | H+ [extracellular space] + NMN [extracellular space] => H+ [cytosol] + NMN [cytosol] | several | - | - | -
Phosphate reversible transport via symport | H+ [extracellular space] + Phosphate [extracellular space] => H+ [cytosol] + Phosphate [cytosol] | several | - | CS_bin_18_GM000280 | -
L proline reversible transport via proton symport | H+ [extracellular space] + L-Proline [extracellular space] => H+ [cytosol] + L-Proline [cytosol] | several | - | CS_bin_18_GM002257 | -
Thiamine transport in via proton symport | H+ [extracellular space] + Thiamin [extracellular space] => H+ [cytosol] + Thiamin [cytosol] | several | - | - | -
Urea transport via facilitate diffusion | Urea [extracellular space] <=> Urea [cytosol] | several | - | CS_bin_18_GM000829 or CS_bin_18_GM001587 | -
Boundary reactions, extracellular space, both ways: L-Arabinose.

Genes: CS_bin_18_GM000646, CS_bin_18_GM001036, CS_bin_18_GM001055, CS_bin_18_GM002025, CS_bin_18_GM000829, CS_bin_18_GM001587, CS_bin_18_GM001970, CS_bin_18_GM000280, CS_bin_18_GM002257